One subsystem of AGORA2 Streptococcus agalactiae MRI Z1 038, a genome-scale metabolic model of Streptococcus agalactiae MRI Z1 038, version 2.01: 4 reactions and 4 genes.

- GTP + H2O => 7,8-dihydroneopterin 3-triphosphate(4-) + Formate + H+ in the cytosol. GTP Cyclohydrolase I (EC 3.5.4.16), encoded by SAG0145_RS212635.
- 4a-hydroxytetrahydrobiopterin => 6,7-dihydrobiopterin + H2O in the cytosol. Tetrahydrobiopterin-4A-Carbinolamine Dehydratase, encoded by WP_000403395.1.
- 6,7-dihydrobiopterin + H+ + NADH => NAD+ + 5,6,7,8-tetrahydrobiopterin in the cytosol. 6, 7-Dihydropteridine Reductase (EC 1.5.1.34), encoded by SAG0145_RS213475 or SAG0145_RS215620.
- 6,7-dihydrobiopterin + H+ + NADPH => NADP+ + 5,6,7,8-tetrahydrobiopterin in the cytosol. NADPH:6, 7-Dihydropteridine Oxidoreductase Ec:1.5.1.34, encoded by SAG0145_RS215620 or SAG0145_RS213475.

Genes: SAG0145_RS213475, SAG0145_RS215620, SAG0145_RS212635, WP_000403395.1

Subsystem: Tetrahydrobiopterin metabolism